Cardiolipin Biosynthesis CL(8:0/13:0/20:0/23:0) (SMP0669034)

Organism: Rattus norvegicus
Category: Metabolite Pathway / Metabolic
Propagated by homology from SMP0227692

Summary:
Cardiolipin (CL) is an important component of the inner mitochondrial membrane where it constitutes about 20% of the total lipid composition. It is essential for the optimal function of numerous enzymes that are involved in mitochondrial energy metabolism (Wikipedia). Cardiolipin biosynthesis occurs mainly in the mitochondria, but there also exists an alternative synthesis route for CDP-diacylglycerol that takes place in the endoplasmic reticulum. This second route may supplement this pathway. All membrane-localized enzymes are coloured dark green in the image. First, dihydroxyacetone phosphate (or glycerone phosphate) from glycolysis is used by the cytosolic enzyme glycerol-3-phosphate dehydrogenase [NAD(+)] to synthesize sn-glycerol 3-phosphate. Second, the mitochondrial outer membrane enzyme glycerol-3-phosphate acyltransferase esterifies an acyl-group to the sn-1 position of sn-glycerol 3-phosphate to form 1-acyl-sn-glycerol 3-phosphate (lysophosphatidic acid or LPA). Third, the enzyme 1-acyl-sn-glycerol-3-phosphate acyltransferase converts LPA into phosphatidic acid (PA or 1,2-diacyl-sn-glycerol 3-phosphate) by esterifying an acyl-group to the sn-2 position of the glycerol backbone. PA is then transferred to the inner mitochondrial membrane to continue cardiolipin synthesis. Fourth, magnesium-dependent phosphatidate cytidylyltransferase catalyzes the conversion of PA into CDP-diacylglycerol. Fifth, CDP-diacylglycerol--glycerol-3-phosphate 3-phosphatidyltransferase synthesizes phosphatidylglycerophosphate (PGP). Sixth, phosphatidylglycerophosphatase and protein-tyrosine phosphatase dephosphorylates PGP to form phosphatidylglycerol (PG). Last, cardiolipin synthase catalyzes the synthesis of cardiolipin by transferring a phosphatidyl group from a second CDP-diacylglycerol to PG. It requires a divalent metal cation cofactor.

References:
PMID 15057822, PMID 22673903, PMID 15489334, PMID 15632090